SRR9220281.asm1 (Gibbons-Lab/2021_microbiome_course_data): Thiamine metabolism
Organism: an organism or community that the file does not name
5 reactions and 4 genes.
The model file names no subsystems; reactions are grouped by the subsystem or pathway that their identifiers have in BiGG, VMH, KEGG or MetaCyc, so a group may be only a fragment of its pathway.

- 5-amino-1-(5-phospho-D-ribosyl)imidazole + 2 H+ → 4-Amino-5-hydroxymethyl-2-methylpyrimidine + Glycolaldehyde + Phosphate in the cytosol. 4 amino 5 hydroxymethyl 2 methylpyrimidine synthetase, encoded by k141_10_12.
- H2O + Thiamin monophosphate → Phosphate + Thiamin in the cytosol. Thiamin phosphatase (EC 3.1.3.2), no gene assigned.
- ATP + Thiamin → AMP + H+ + Thiamine diphosphate in the cytosol. Thiamine diphosphokinase (EC 2.7.6.2), encoded by k141_72_37.
- H2O + Thiamin → 4-Amino-5-hydroxymethyl-2-methylpyrimidine + 4-Methyl-5-(2-hydroxyethyl)-thiazole + H+ in the cytosol. Thiaminase (EC 3.5.99.2), no gene assigned.
- L-Cysteine + 1-deoxy-D-xylulose + Oxidized ferredoxin + L-Tyrosine → 4-Hydroxy-benzyl alcohol + 4-Methyl-5-(2-hydroxyethyl)-thiazole + CO2 + Reduced ferredoxin + H2O + 2 H+ + Ammonium + Pyruvate in the cytosol. Thiazole synthesis from xylulose, encoded by k141_12_39 or k141_12_41.